One subsystem of Male whole body metabolic reconstruction, Harvey. (Digital-Metabolic-Twin-Centre/gpuGEM), a genome-scale metabolic model of Homo sapiens: 47122 reactions and 439 genes (part 105 of 230).
The model file names no subsystems; reactions are grouped by the subsystem or pathway that their identifiers have in BiGG, VMH, KEGG or MetaCyc, so a group may be only a fragment of its pathway.

reaction | equation | compartment | EC | gene rule | PMID
Heart_NADH2_u10m | 5 Heart_h [mitochondrion] + Heart_nadh [mitochondrion] + Heart_q10 [mitochondrion] → Heart_nad [mitochondrion] + Heart_q10h2 [mitochondrion] + 4 Heart_h [compartment i] | several | - | (NDUFB9 and NDUFS2 and NDUFS1 and NDUFA6 and NDUFA12 and NDUFB3 and NDUFB4 and NDUFS6 and NDUFC2 and NDUFA3 and NDUFA1 and NDUFS7 and NDUFS8 and NDUFB6 and NDUFC1 and NDUFA10 and NDUFS5 and NDUFB10 and MT-ND3 and TUSC3 and NDUFS3 and MT-ND6 and MT-ND4L and NDUFB1 and NDUFA7 and NDUFV1 and NDUFA5 and MT-ND4 and COXFA4 and NDUFA13 and NDUFB8 and NDUFA9 and NDUFA11 and NDUFB5 and NDUFS4 and NDUFB7 and MT-ND2 and NDUFA2 and NDUFA8 and NDUFB2 and MT-ND1 and NDUFV3 and NDUFAB1 and NDUFV2 and MT-ND5) or (NDUFB9 and NDUFS2 and NDUFS1 and NDUFA12 and NDUFA6 and NDUFB3 and NDUFB4 and NDUFS6 and NDUFA3 and NDUFC2 and NDUFA1 and NDUFS7 and NDUFS8 and TUSC3 and NDUFC1 and NDUFV3 and NDUFA10 and NDUFS5 and NDUFB10 and MT-ND3 and NDUFS3 and MT-ND6 and NDUFB6 and MT-ND4L and NDUFB1 and NDUFA7 and NDUFA5 and NDUFV1 and MT-ND4 and COXFA4 and NDUFA13 and NDUFB8 and NDUFA9 and NDUFA11 and NDUFB5 and NDUFS4 and MT-ND2 and NDUFB7 and NDUFA2 and NDUFA8 and NDUFB2 and NDUFAB1 and MT-ND1 and MT-ND5 and NDUFV2) or (NDUFB9 and NDUFS2 and NDUFS1 and NDUFA12 and NDUFA6 and NDUFB3 and NDUFB4 and NDUFS6 and NDUFC2 and NDUFA3 and NDUFS7 and NDUFA1 and NDUFS8 and TUSC3 and NDUFB6 and NDUFC1 and NDUFA10 and NDUFS5 and NDUFB10 and MT-ND3 and NDUFS3 and MT-ND6 and MT-ND4L and NDUFB1 and NDUFA7 and NDUFA5 and NDUFV1 and MT-ND4 and COXFA4 and NDUFA13 and NDUFB8 and NDUFA9 and NDUFB5 and NDUFA11 and NDUFS4 and MT-ND2 and NDUFB7 and NDUFA2 and NDUFA8 and NDUFB2 and NDUFV3 and NDUFAB1 and MT-ND1 and MT-ND5 and NDUFV2) or (NDUFB9 and NDUFS2 and NDUFS1 and NDUFA6 and NDUFA12 and NDUFB3 and NDUFB4 and NDUFS6 and NDUFC2 and NDUFA3 and NDUFS7 and NDUFA1 and NDUFS8 and NDUFC1 and NDUFA10 and NDUFS5 and MT-ND3 and NDUFB10 and NDUFS3 and TUSC3 and MT-ND6 and NDUFB6 and MT-ND4L and NDUFB1 and NDUFA7 and NDUFV1 and NDUFA5 and MT-ND4 and COXFA4 and NDUFA13 and NDUFB8 and NDUFA9 and NDUFB5 and NDUFA11 and NDUFS4 and NDUFB7 and MT-ND2 and NDUFA2 and NDUFA8 and NDUFB2 and NDUFAB1 and MT-ND1 and NDUFV3 and NDUFV2 and MT-ND5) or (NDUFB9 and NDUFS2 and NDUFS1 and NDUFA12 and NDUFA6 and NDUFB3 and NDUFB4 and NDUFS6 and NDUFA3 and NDUFC2 and NDUFA1 and NDUFS7 and NDUFS8 and NDUFC1 and NDUFV3 and NDUFA10 and NDUFS5 and NDUFB10 and MT-ND3 and NDUFS3 and TUSC3 and MT-ND6 and MT-ND4L and NDUFB6 and NDUFB1 and NDUFA7 and NDUFV1 and NDUFA5 and MT-ND4 and COXFA4 and NDUFA13 and NDUFB8 and NDUFA9 and NDUFA11 and NDUFB5 and NDUFS4 and NDUFB7 and MT-ND2 and NDUFA2 and NDUFA8 and NDUFB2 and NDUFAB1 and MT-ND1 and MT-ND5 and NDUFV2) or (NDUFB9 and NDUFS2 and NDUFS1 and NDUFA12 and NDUFA6 and NDUFB3 and NDUFB4 and NDUFS6 and NDUFA3 and NDUFC2 and NDUFS7 and NDUFA1 and NDUFS8 and NDUFB6 and NDUFC1 and NDUFV3 and NDUFA10 and NDUFS5 and MT-ND3 and NDUFB10 and NDUFS3 and TUSC3 and MT-ND6 and MT-ND4L and NDUFB1 and NDUFA7 and NDUFV1 and NDUFA5 and MT-ND4 and COXFA4 and NDUFA13 and NDUFB8 and NDUFA9 and NDUFA11 and NDUFB5 and NDUFS4 and NDUFB7 and MT-ND2 and NDUFA2 and NDUFA8 and NDUFB2 and MT-ND1 and NDUFAB1 and NDUFV2 and MT-ND5) or (NDUFB9 and NDUFS2 and NDUFS1 and NDUFA6 and NDUFA12 and NDUFB3 and NDUFB4 and NDUFS6 and NDUFC2 and NDUFA3 and NDUFA1 and NDUFS7 and NDUFS8 and TUSC3 and NDUFC1 and NDUFA10 and NDUFS5 and MT-ND3 and NDUFB10 and NDUFS3 and MT-ND6 and NDUFB6 and MT-ND4L and NDUFB1 and NDUFA7 and NDUFV1 and NDUFA5 and MT-ND4 and COXFA4 and NDUFA13 and NDUFB8 and NDUFA9 and NDUFB5 and NDUFA11 and NDUFS4 and NDUFB7 and MT-ND2 and NDUFA2 and NDUFA8 and NDUFB2 and MT-ND1 and NDUFV3 and NDUFAB1 and MT-ND5 and NDUFV2) or (NDUFB9 and NDUFS2 and NDUFS1 and NDUFA6 and NDUFA12 and NDUFB3 and NDUFB4 and NDUFS6 and NDUFC2 and NDUFA3 and NDUFS7 and NDUFA1 and NDUFS8 and TUSC3 and NDUFB6 and NDUFC1 and NDUFV3 and NDUFA10 and NDUFS5 and MT-ND3 and NDUFB10 and NDUFS3 and MT-ND6 and MT-ND4L and NDUFB1 and NDUFA7 and NDUFA5 and NDUFV1 and MT-ND4 and COXFA4 and NDUFA13 and NDUFB8 and NDUFA9 and NDUFB5 and NDUFA11 and NDUFS4 and NDUFB7 and MT-ND2 and NDUFA2 and NDUFA8 and NDUFB2 and NDUFAB1 and MT-ND1 and MT-ND5 and NDUFV2 and NDUFB11) | -
Heart_Htm | Heart_h [compartment i] → Heart_h [mitochondrion] | several | - | SLC25A14 or UCP3 or UCP3 or UCP2 or SLC25A14 or UCP1 or SLC25A27 | -
Heart_ARGtm | Heart_h [mitochondrion] + Heart_arg_L [cytosol] ⇌ Heart_h [cytosol] + Heart_arg_L [mitochondrion] | several | - | SLC25A2 or SLC25A15 | -
Heart_GLCt2_2 | 2 Heart_h [extracellular space] + Heart_glc_D [extracellular space] ⇌ 2 Heart_h [cytosol] + Heart_glc_D [cytosol] | several | - | SLC5A1 | -
Heart_GLCt1r | Heart_glc_D [extracellular space] ⇌ Heart_glc_D [cytosol] | several | - | SLC2A11 or SLC2A4 or SLC2A9 or SLC2A12 or SLC2A1 or SLC2A6 or SLC2A8 or SLC2A2 or SLC2A7 or SLC2A9 or SLC2A14 or SLC2A3 or SLC2A10 | -
Heart_GLCtg | Heart_glc_D [cytosol] ⇌ Heart_glc_D [Golgi apparatus] | several | - | SLC2A1 | -
Heart_GLCt4 | Heart_na1 [extracellular space] + Heart_glc_D [extracellular space] ⇌ Heart_na1 [cytosol] + Heart_glc_D [cytosol] | several | - | SLC5A11 or SLC5A3 or SLC5A2 or SLC5A10 or SLC5A12 or SLC5A9 | -
Heart_GLCter | Heart_glc_D [cytosol] ⇌ Heart_glc_D [endoplasmic reticulum] | several | - | - | -
Heart_GLCMter | Heart_glc_D [endoplasmic reticulum] → Heart_glc_D [extracellular space] | several | - | - | -
Heart_HMR_8884 | 2 Heart_na1 [extracellular space] + Heart_glc_D [extracellular space] → 2 Heart_na1 [cytosol] + Heart_glc_D [cytosol] | several | - | SLC5A1 | -
Heart_ABUTt4_2_r | 2 Heart_na1 [extracellular space] + Heart_4abut [extracellular space] ⇌ 2 Heart_na1 [cytosol] + Heart_4abut [cytosol] | several | - | SLC6A1 or SLC6A11 or SLC6A13 or SLC6A12 | -
Heart_GABAVESSEC | Heart_h2o [cytosol] + Heart_atp [cytosol] + Heart_4abut [cytosol] → Heart_h [cytosol] + Heart_adp [cytosol] + Heart_pi [cytosol] + Heart_4abut [extracellular space] | several | - | SLC32A1 | -
Heart_ABUTt2r | Heart_h [extracellular space] + Heart_4abut [extracellular space] ⇌ Heart_h [cytosol] + Heart_4abut [cytosol] | several | - | SLC36A1 | -
Heart_Htg | Heart_h [Golgi apparatus] ⇌ Heart_h [cytosol] | several | - | - | -
Heart_INSTt2r | Heart_h [extracellular space] + Heart_inost [extracellular space] ⇌ Heart_h [cytosol] + Heart_inost [cytosol] | several | - | SLC2A13 | -
Heart_NAHCO3_HCLt | Heart_h [cytosol] + Heart_hco3 [extracellular space] + Heart_na1 [extracellular space] + Heart_cl [cytosol] ⇌ Heart_h [extracellular space] + Heart_hco3 [cytosol] + Heart_na1 [cytosol] + Heart_cl [extracellular space] | several | - | SLC4A8 or SLC4A10 | -
Heart_CLFORtex | Heart_cl [extracellular space] + 2 Heart_for [cytosol] → Heart_cl [cytosol] + 2 Heart_for [extracellular space] | several | - | SLC26A4 | -
Heart_GLYt7_211_r | 2 Heart_na1 [extracellular space] + Heart_gly [extracellular space] + Heart_cl [extracellular space] ⇌ 2 Heart_na1 [cytosol] + Heart_gly [cytosol] + Heart_cl [cytosol] | several | - | SLC6A9 or SLC6A9 | -
Heart_HCO3_CLt | Heart_hco3 [extracellular space] + Heart_cl [cytosol] ⇌ Heart_hco3 [cytosol] + Heart_cl [extracellular space] | several | - | SLC4A2 or SLC4A9 or SLC4A1 or SLC4A3 or SLC4A3 | -
Heart_KCC2t | Heart_nh4 [extracellular space] + Heart_cl [extracellular space] ⇌ Heart_nh4 [cytosol] + Heart_cl [cytosol] | several | - | SLC12A4 or SLC12A7 or SLC12A6 | -
Heart_GLYt7_311_r | 3 Heart_na1 [extracellular space] + Heart_gly [extracellular space] + Heart_cl [extracellular space] ⇌ 3 Heart_na1 [cytosol] + Heart_gly [cytosol] + Heart_cl [cytosol] | several | - | SLC6A5 | -
Heart_CE4970te | 3 Heart_na1 [cytosol] + Heart_cl [cytosol] + Heart_CE4970 [cytosol] ⇌ 3 Heart_na1 [extracellular space] + Heart_cl [extracellular space] + Heart_CE4970 [extracellular space] | several | - | SLC6A5 | -
Heart_r1540 | Heart_na1 [extracellular space] + Heart_cl [extracellular space] + Heart_taur [extracellular space] → Heart_na1 [cytosol] + Heart_cl [cytosol] + Heart_taur [cytosol] | several | - | SLC6A6 | -
Heart_CE4968te | 3 Heart_na1 [cytosol] + Heart_cl [cytosol] + Heart_CE4968 [cytosol] ⇌ 3 Heart_na1 [extracellular space] + Heart_cl [extracellular space] + Heart_CE4968 [extracellular space] | several | - | SLC6A5 | -
Heart_BALABETAtc | 2 Heart_na1 [extracellular space] + Heart_ala_B [extracellular space] + Heart_cl [extracellular space] → 2 Heart_na1 [cytosol] + Heart_ala_B [cytosol] + Heart_cl [cytosol] | several | - | SLC6A6 | -
Heart_r0899 | Heart_ala_B [cytosol] ⇌ Heart_ala_B [extracellular space] | several | - | - | -
Heart_ASCBt4 | Heart_na1 [extracellular space] + Heart_ascb_L [extracellular space] ⇌ Heart_na1 [cytosol] + Heart_ascb_L [cytosol] | several | - | SLC23A2 or SLC23A1 or SLC23A2 or SLC23A1 | -
Heart_ASCBt | Heart_ascb_L [extracellular space] ⇌ Heart_ascb_L [cytosol] | several | - | - | -
Heart_CAt7r | 3 Heart_na1 [extracellular space] + Heart_ca2 [cytosol] ⇌ 3 Heart_na1 [cytosol] + Heart_ca2 [extracellular space] | several | - | SLC8A3 or SLC8A3 or SLC8A3 or SLC8A1 or SLC8A3 or SLC8A3 or SLC8A2 or SLC8A3 | -
Heart_NCNt | 4 Heart_na1 [cytosol] + Heart_nh4 [extracellular space] + Heart_ca2 [extracellular space] ⇌ Heart_nh4 [cytosol] + 4 Heart_na1 [extracellular space] + Heart_ca2 [cytosol] | several | - | SLC24A1 or SLC24A2 | -
Heart_CAATPS | Heart_h2o [cytosol] + Heart_atp [cytosol] + Heart_ca2 [cytosol] → Heart_adp [cytosol] + Heart_pi [cytosol] + Heart_h [extracellular space] + Heart_ca2 [extracellular space] | several | - | ATP2B3 or ATP2B2 or ATP2B1 or ATP2B4 | -
Heart_CA2t | Heart_ca2 [extracellular space] ⇌ Heart_ca2 [cytosol] | several | - | - | -
Heart_ASPDt6 | Heart_h [extracellular space] + 3 Heart_na1 [extracellular space] + Heart_asp_D [extracellular space] + Heart_k [cytosol] → Heart_h [cytosol] + 3 Heart_na1 [cytosol] + Heart_asp_D [cytosol] + Heart_k [extracellular space] | several | - | SLC1A6 or SLC1A1 or SLC1A3 or SLC1A2 or SLC1A7 | -
Heart_ASPDTDe | Heart_asp_D [cytosol] ⇌ Heart_asp_D [extracellular space] | several | - | - | -
Heart_ASPDxt | Heart_asp_D [compartment x] ⇌ Heart_asp_D [cytosol] | several | - | - | -
Heart_NH4t3r | Heart_nh4 [cytosol] + Heart_h [extracellular space] ⇌ Heart_h [cytosol] + Heart_nh4 [extracellular space] | several | - | RHBG or RHAG | -
Heart_PYRt2m | Heart_h [cytosol] + Heart_pyr [cytosol] → Heart_h [mitochondrion] + Heart_pyr [mitochondrion] | several | - | SLC16A1 | -
Heart_ARTFR208 | 2 Heart_h [mitochondrion] + 2 Heart_nadph [mitochondrion] + 3 Heart_fadh2 [mitochondrion] + Heart_tmndnccoa [cytosol] → 2 Heart_nadp [mitochondrion] + 3 Heart_fad [mitochondrion] + 1.25 Heart_R2coa_hs [cytosol] | several | - | - | -
Heart_G3PD2m | Heart_fad [mitochondrion] + Heart_glyc3p [cytosol] → Heart_fadh2 [mitochondrion] + Heart_dhap [cytosol] | several | - | GPD2 | -
Heart_r1428 | Heart_dhap [cytosol] ⇌ Heart_dhap [compartment x] | several | - | - | -
Heart_THD1m | Heart_nadp [mitochondrion] + Heart_h [cytosol] + Heart_nadh [mitochondrion] → Heart_h [mitochondrion] + Heart_nadph [mitochondrion] + Heart_nad [mitochondrion] | several | - | NNT or NNT | -
Heart_GLUt2m | Heart_h [cytosol] + Heart_glu_L [cytosol] ⇌ Heart_h [mitochondrion] + Heart_glu_L [mitochondrion] | several | - | SLC25A18 or SLC25A12 or SLC25A22 or SLC25A13 | -
Heart_PYRt2p | Heart_h [cytosol] + Heart_pyr [cytosol] ⇌ Heart_h [compartment x] + Heart_pyr [compartment x] | several | - | SLC16A1 or SLC16A7 | -
Heart_r2516 | Heart_h [compartment x] + Heart_lac_L [compartment x] ⇌ Heart_h [cytosol] + Heart_lac_L [cytosol] | several | - | SLC16A1 | -
Heart_r1455 | Heart_h [cytosol] + Heart_phe_L [cytosol] → Heart_h [mitochondrion] + Heart_phe_L [mitochondrion] | several | - | - | -
Heart_r2404 | Heart_h [cytosol] + Heart_arg_L [cytosol] + Heart_orn [mitochondrion] → Heart_h [mitochondrion] + Heart_orn [cytosol] + Heart_arg_L [mitochondrion] | several | - | SLC25A2 | -
Heart_r0946 | Heart_citr_L [cytosol] + Heart_orn [extracellular space] ⇌ Heart_orn [cytosol] + Heart_citr_L [extracellular space] | several | - | SLC7A9 | -
Heart_r0817 | Heart_citr_L [cytosol] ⇌ Heart_citr_L [extracellular space] | several | - | SLC7A2 | -
Heart_r1666 | Heart_lys_L [extracellular space] + Heart_citr_L [cytosol] ⇌ Heart_lys_L [cytosol] + Heart_citr_L [extracellular space] | several | - | SLC7A6 | -
Heart_r1669 | Heart_arg_L [extracellular space] + Heart_citr_L [cytosol] ⇌ Heart_arg_L [cytosol] + Heart_citr_L [extracellular space] | several | - | SLC7A6 | -
Heart_r1668 | Heart_arg_L [extracellular space] + Heart_his_L [cytosol] ⇌ Heart_arg_L [cytosol] + Heart_his_L [extracellular space] | several | - | SLC7A6 | -
Heart_r1913 | Heart_na1 [extracellular space] + Heart_gly [extracellular space] + Heart_arg_L [cytosol] → Heart_na1 [cytosol] + Heart_gly [cytosol] + Heart_arg_L [extracellular space] | several | - | SLC7A6 | -
Heart_ARGLYSex | Heart_lys_L [cytosol] + Heart_arg_L [extracellular space] → Heart_lys_L [extracellular space] + Heart_arg_L [cytosol] | several | - | SLC7A6 and SLC3A2 | -
Heart_r1923 | Heart_na1 [extracellular space] + Heart_gln_L [extracellular space] + Heart_arg_L [cytosol] → Heart_na1 [cytosol] + Heart_gln_L [cytosol] + Heart_arg_L [extracellular space] | several | - | SLC7A6 | -
Heart_r2008 | Heart_gly [cytosol] + Heart_arg_L [extracellular space] → Heart_gly [extracellular space] + Heart_arg_L [cytosol] | several | - | SLC7A9 | -
Heart_r1928 | Heart_na1 [extracellular space] + Heart_ser_L [extracellular space] + Heart_arg_L [cytosol] → Heart_na1 [cytosol] + Heart_ser_L [cytosol] + Heart_arg_L [extracellular space] | several | - | SLC7A6 | -
Heart_r2010 | Heart_gln_L [cytosol] + Heart_arg_L [extracellular space] → Heart_gln_L [extracellular space] + Heart_arg_L [cytosol] | several | - | SLC7A9 | -
Heart_r1933 | Heart_na1 [extracellular space] + Heart_arg_L [cytosol] + Heart_met_L [extracellular space] → Heart_na1 [cytosol] + Heart_arg_L [extracellular space] + Heart_met_L [cytosol] | several | - | SLC7A6 | -
Heart_r2011 | Heart_ser_L [cytosol] + Heart_arg_L [extracellular space] → Heart_ser_L [extracellular space] + Heart_arg_L [cytosol] | several | - | SLC7A9 | -
Heart_r1938 | Heart_na1 [extracellular space] + Heart_arg_L [cytosol] + Heart_trp_L [extracellular space] → Heart_na1 [cytosol] + Heart_arg_L [extracellular space] + Heart_trp_L [cytosol] | several | - | SLC7A6 | -
Heart_r2012 | Heart_arg_L [extracellular space] + Heart_met_L [cytosol] → Heart_arg_L [cytosol] + Heart_met_L [extracellular space] | several | - | SLC7A9 | -
Heart_r1943 | Heart_na1 [extracellular space] + Heart_arg_L [cytosol] + Heart_phe_L [extracellular space] → Heart_na1 [cytosol] + Heart_arg_L [extracellular space] + Heart_phe_L [cytosol] | several | - | SLC7A6 | -
Heart_r2013 | Heart_arg_L [extracellular space] + Heart_trp_L [cytosol] → Heart_arg_L [cytosol] + Heart_trp_L [extracellular space] | several | - | SLC7A9 | -
Heart_r1948 | Heart_na1 [extracellular space] + Heart_arg_L [cytosol] + Heart_tyr_L [extracellular space] → Heart_na1 [cytosol] + Heart_arg_L [extracellular space] + Heart_tyr_L [cytosol] | several | - | SLC7A6 | -
Heart_r2014 | Heart_arg_L [extracellular space] + Heart_phe_L [cytosol] → Heart_arg_L [cytosol] + Heart_phe_L [extracellular space] | several | - | SLC7A9 | -
Heart_r1953 | Heart_na1 [extracellular space] + Heart_cys_L [extracellular space] + Heart_arg_L [cytosol] → Heart_na1 [cytosol] + Heart_cys_L [cytosol] + Heart_arg_L [extracellular space] | several | - | SLC7A6 | -
Heart_r2015 | Heart_arg_L [extracellular space] + Heart_tyr_L [cytosol] → Heart_arg_L [cytosol] + Heart_tyr_L [extracellular space] | several | - | SLC7A9 | -
Heart_r1958 | Heart_na1 [extracellular space] + Heart_arg_L [cytosol] + Heart_leu_L [extracellular space] → Heart_na1 [cytosol] + Heart_arg_L [extracellular space] + Heart_leu_L [cytosol] | several | - | SLC7A6 | -
Heart_r2016 | Heart_cys_L [cytosol] + Heart_arg_L [extracellular space] → Heart_cys_L [extracellular space] + Heart_arg_L [cytosol] | several | - | SLC7A9 | -
Heart_r1963 | Heart_na1 [extracellular space] + Heart_arg_L [cytosol] + Heart_pro_L [extracellular space] → Heart_na1 [cytosol] + Heart_arg_L [extracellular space] + Heart_pro_L [cytosol] | several | - | SLC7A6 | -
Heart_r2017 | Heart_arg_L [extracellular space] + Heart_leu_L [cytosol] → Heart_arg_L [cytosol] + Heart_leu_L [extracellular space] | several | - | SLC7A9 | -
Heart_r1968 | Heart_na1 [extracellular space] + Heart_asn_L [extracellular space] + Heart_arg_L [cytosol] → Heart_na1 [cytosol] + Heart_asn_L [cytosol] + Heart_arg_L [extracellular space] | several | - | SLC7A6 | -
Heart_r2018 | Heart_arg_L [extracellular space] + Heart_pro_L [cytosol] → Heart_arg_L [cytosol] + Heart_pro_L [extracellular space] | several | - | SLC7A9 | -
Heart_r1973 | Heart_na1 [extracellular space] + Heart_arg_L [cytosol] + Heart_val_L [extracellular space] → Heart_na1 [cytosol] + Heart_arg_L [extracellular space] + Heart_val_L [cytosol] | several | - | SLC7A6 | -
Heart_r2019 | Heart_asn_L [cytosol] + Heart_arg_L [extracellular space] → Heart_asn_L [extracellular space] + Heart_arg_L [cytosol] | several | - | SLC7A9 | -
Heart_r1978 | Heart_na1 [extracellular space] + Heart_thr_L [extracellular space] + Heart_arg_L [cytosol] → Heart_na1 [cytosol] + Heart_thr_L [cytosol] + Heart_arg_L [extracellular space] | several | - | SLC7A6 | -
Heart_r2020 | Heart_arg_L [extracellular space] + Heart_val_L [cytosol] → Heart_arg_L [cytosol] + Heart_val_L [extracellular space] | several | - | SLC7A9 | -
Heart_r1983 | Heart_na1 [extracellular space] + Heart_arg_L [cytosol] + Heart_hom_L [extracellular space] → Heart_na1 [cytosol] + Heart_arg_L [extracellular space] + Heart_hom_L [cytosol] | several | - | SLC7A6 | -
Heart_r2021 | Heart_thr_L [cytosol] + Heart_arg_L [extracellular space] → Heart_thr_L [extracellular space] + Heart_arg_L [cytosol] | several | - | SLC7A9 | -
Heart_r1988 | Heart_na1 [extracellular space] + Heart_arg_L [cytosol] + Heart_ile_L [extracellular space] → Heart_na1 [cytosol] + Heart_arg_L [extracellular space] + Heart_ile_L [cytosol] | several | - | SLC7A6 | -
Heart_r2022 | Heart_arg_L [extracellular space] + Heart_hom_L [cytosol] → Heart_arg_L [cytosol] + Heart_hom_L [extracellular space] | several | - | SLC7A9 | -
Heart_ALAyLATthc | Heart_h [extracellular space] + Heart_ala_L [extracellular space] + Heart_arg_L [cytosol] → Heart_h [cytosol] + Heart_ala_L [cytosol] + Heart_arg_L [extracellular space] | several | - | (SLC3A2 and SLC7A6) or (SLC7A7 and SLC3A2) | -
Heart_r2023 | Heart_arg_L [extracellular space] + Heart_ile_L [cytosol] → Heart_arg_L [cytosol] + Heart_ile_L [extracellular space] | several | - | SLC7A9 | -
Heart_GLNyLATthc | Heart_h [extracellular space] + Heart_gln_L [extracellular space] + Heart_arg_L [cytosol] → Heart_h [cytosol] + Heart_gln_L [cytosol] + Heart_arg_L [extracellular space] | several | - | (SLC3A2 and SLC7A6) or (SLC7A7 and SLC3A2) | -
Heart_ARGtD | Heart_arg_L [extracellular space] ⇌ Heart_arg_L [cytosol] | several | - | SLC7A1 or SLC7A2 or SLC7A3 | -
Heart_HISyLATtc | Heart_na1 [extracellular space] + Heart_arg_L [cytosol] + Heart_his_L [extracellular space] → Heart_na1 [cytosol] + Heart_arg_L [extracellular space] + Heart_his_L [cytosol] | several | - | (SLC3A2 and SLC7A6) or (SLC7A7 and SLC3A2) | -
Heart_r1667 | Heart_orn [cytosol] + Heart_arg_L [extracellular space] ⇌ Heart_arg_L [cytosol] + Heart_orn [extracellular space] | several | - | SLC7A6 | -
Heart_HISyLATthc | Heart_h [extracellular space] + Heart_arg_L [cytosol] + Heart_his_L [extracellular space] → Heart_h [cytosol] + Heart_arg_L [extracellular space] + Heart_his_L [cytosol] | several | - | (SLC3A2 and SLC7A6) or (SLC7A7 and SLC3A2) | -
Heart_PTRCARGte | Heart_arg_L [extracellular space] + Heart_ptrc [cytosol] → Heart_arg_L [cytosol] + Heart_ptrc [extracellular space] | several | - | SLC3A2 and SLC7A7 | -
Heart_LEUyLAThtc | Heart_h [extracellular space] + Heart_arg_L [cytosol] + Heart_leu_L [extracellular space] → Heart_h [cytosol] + Heart_arg_L [extracellular space] + Heart_leu_L [cytosol] | several | - | (SLC3A2 and SLC7A6) or (SLC7A7 and SLC3A2) | -
Heart_ARGN1ASPMDte | Heart_arg_L [extracellular space] + Heart_N1aspmd [cytosol] → Heart_arg_L [cytosol] + Heart_N1aspmd [extracellular space] | several | - | SLC7A6 and SLC3A2 | -
Heart_METyLATthc | Heart_h [extracellular space] + Heart_arg_L [cytosol] + Heart_met_L [extracellular space] → Heart_h [cytosol] + Heart_arg_L [extracellular space] + Heart_met_L [cytosol] | several | - | (SLC3A2 and SLC7A6) or (SLC7A7 and SLC3A2) | -
Heart_KHte | Heart_h [cytosol] + Heart_k [extracellular space] ⇌ Heart_h [extracellular space] + Heart_k [cytosol] | several | - | - | -
Heart_GLUt6 | Heart_h [extracellular space] + 3 Heart_na1 [extracellular space] + Heart_k [cytosol] + Heart_glu_L [extracellular space] → Heart_h [cytosol] + 3 Heart_na1 [cytosol] + Heart_glu_L [cytosol] + Heart_k [extracellular space] | several | - | SLC1A6 or SLC1A1 or SLC1A3 or SLC1A2 or SLC1A7 | -
Heart_GLUtr | Heart_glu_L [cytosol] ⇌ Heart_glu_L [endoplasmic reticulum] | several | - | - | -
Heart_OROTGLUt | Heart_glu_L [cytosol] + Heart_orot [extracellular space] ⇌ Heart_glu_L [extracellular space] + Heart_orot [cytosol] | several | - | SLC22A7 | -
Heart_r1144 | Heart_na1 [extracellular space] + Heart_glu_L [extracellular space] → Heart_na1 [cytosol] + Heart_glu_L [cytosol] | several | - | SLC38A3 | -
Heart_CREATt4_2_r | 2 Heart_na1 [extracellular space] + Heart_creat [extracellular space] ⇌ 2 Heart_na1 [cytosol] + Heart_creat [cytosol] | several | - | SLC6A8 or SLC6A10P | -
Heart_CREATtmdiffir | Heart_creat [cytosol] → Heart_creat [mitochondrion] | several | - | - | -
Heart_r0942 | Heart_creat [cytosol] ⇌ Heart_creat [extracellular space] | several | - | SLC6A8 | -
Heart_FATP1t | Heart_na1 [cytosol] + Heart_hdca [cytosol] ⇌ Heart_na1 [extracellular space] + Heart_hdca [extracellular space] | several | - | SLC27A1 or SLC27A4 or SLC27A1 or SLC27A3 | -
Heart_HDCAtr | Heart_hdca [extracellular space] ⇌ Heart_hdca [cytosol] | several | - | SLC27A5 | -
Heart_PALFATPtc | Heart_atp [cytosol] + Heart_coa [cytosol] + Heart_hdca [extracellular space] → Heart_amp [cytosol] + Heart_ppi [cytosol] + Heart_pmtcoa [cytosol] | several | - | SLC27A4 | -
Heart_ATP2ter | Heart_atp [cytosol] + Heart_amp [endoplasmic reticulum] ⇌ Heart_amp [cytosol] + Heart_atp [endoplasmic reticulum] | several | - | - | -
Heart_r0812 | Heart_atp [cytosol] + Heart_amp [compartment x] ⇌ Heart_amp [cytosol] + Heart_atp [compartment x] | several | - | SLC25A17 | -
Heart_HMR_7711 | Heart_amp [cytosol] ⇌ Heart_amp [compartment l] | several | - | - | -
Heart_PMTCOAFABP1tc | 2 Heart_pmtcoa [cytosol] ⇌ 2 Heart_pmtcoa [endoplasmic reticulum] | several | - | FABP1 | -
Heart_PPItx | Heart_ppi [cytosol] ⇌ Heart_ppi [compartment x] | several | - | - | -
Heart_r1459 | Heart_ppi [cytosol] ⇌ Heart_ppi [nucleus] | several | - | - | -
Heart_r2521 | Heart_ppi [cytosol] + Heart_pi [endoplasmic reticulum] ⇌ Heart_pi [cytosol] + Heart_ppi [endoplasmic reticulum] | several | - | - | -
Heart_MALtm | Heart_pi [mitochondrion] + Heart_mal_L [cytosol] ⇌ Heart_pi [cytosol] + Heart_mal_L [mitochondrion] | several | - | SLC25A10 | -
Heart_AKGMALtm | Heart_akg [mitochondrion] + Heart_mal_L [cytosol] ⇌ Heart_akg [cytosol] + Heart_mal_L [mitochondrion] | several | - | SLC25A11 or SLC25A10 | -
Heart_2OXOADPTm | Heart_akg [mitochondrion] + Heart_2oxoadp [cytosol] ⇌ Heart_akg [cytosol] + Heart_2oxoadp [mitochondrion] | several | - | SLC25A21 | -
Heart_r1148 | Heart_akg [cytosol] + Heart_icit [compartment x] ⇌ Heart_akg [compartment x] + Heart_icit [cytosol] | several | - | - | -
Heart_r0913 | Heart_icit [mitochondrion] + Heart_mal_L [cytosol] ⇌ Heart_mal_L [mitochondrion] + Heart_icit [cytosol] | several | - | SLC25A1 | -
Heart_r2375 | Heart_icit [mitochondrion] + Heart_succ [cytosol] ⇌ Heart_icit [cytosol] + Heart_succ [mitochondrion] | several | - | SLC25A1 | -
Heart_HMR_6986 | Heart_icit [cytosol] ⇌ Heart_icit [compartment x] | several | - | - | -
Heart_SUCCt2m | Heart_pi [mitochondrion] + Heart_succ [cytosol] ⇌ Heart_pi [cytosol] + Heart_succ [mitochondrion] | several | - | SLC25A10 | -
Heart_PIt8 | 1.5 Heart_na1 [extracellular space] + Heart_pi [extracellular space] ⇌ Heart_pi [cytosol] + 1.5 Heart_na1 [cytosol] | several | - | SLC20A1 or SLC20A2 | -
Heart_FATP2t | Heart_na1 [cytosol] + Heart_ocdcea [cytosol] ⇌ Heart_na1 [extracellular space] + Heart_ocdcea [extracellular space] | several | - | SLC27A1 or SLC27A1 | -
Heart_ADNt4 | Heart_na1 [extracellular space] + Heart_adn [extracellular space] → Heart_na1 [cytosol] + Heart_adn [cytosol] | several | - | SLC28A1 or SLC28A1 or SLC28A3 or SLC28A2 | -
Heart_ADNt | Heart_adn [extracellular space] ⇌ Heart_adn [cytosol] | several | - | SLC29A2 or SLC29A1 | -
Heart_ADNtl | Heart_adn [compartment l] ⇌ Heart_adn [cytosol] | several | - | SLC29A3 | -
Heart_ADNtm | Heart_adn [cytosol] ⇌ Heart_adn [mitochondrion] | several | - | SLC29A1 | -
Heart_ADNCNT3tc | Heart_h [extracellular space] + Heart_adn [extracellular space] ⇌ Heart_h [cytosol] + Heart_adn [cytosol] | several | - | SLC28A3 or SLC29A4 | -
Heart_GSNt2r | Heart_h [extracellular space] + Heart_gsn [extracellular space] ⇌ Heart_h [cytosol] + Heart_gsn [cytosol] | several | - | SLC28A3 | -
Heart_GSNt | Heart_gsn [extracellular space] ⇌ Heart_gsn [cytosol] | several | - | SLC29A2 or SLC29A1 | -
Heart_5AOPt | 2 Heart_h [cytosol] + Heart_5aop [cytosol] ⇌ 2 Heart_h [extracellular space] + Heart_5aop [extracellular space] | several | - | - | -
Heart_5AOPt2 | Heart_h [extracellular space] + Heart_5aop [extracellular space] → Heart_h [cytosol] + Heart_5aop [cytosol] | several | - | - | -
Heart_5AOPtm | Heart_5aop [cytosol] ⇌ Heart_5aop [mitochondrion] | several | - | - | -
Heart_BUTt2r | Heart_h [extracellular space] + Heart_but [extracellular space] ⇌ Heart_h [cytosol] + Heart_but [cytosol] | several | - | SLC16A1 | -
Heart_HMR_0155 | Heart_but [extracellular space] ⇌ Heart_but [cytosol] | several | - | SLC27A6 or FABP3 or SLC27A1 or CD36 or SLC27A3 or FABP2 or FABP1 or FABP7 or FABP5 or SLC27A4 or FABP6 or FABP4 or FABP12 or FABP9 | -
Heart_CYTDt2r | Heart_h [extracellular space] + Heart_cytd [extracellular space] ⇌ Heart_h [cytosol] + Heart_cytd [cytosol] | several | - | SLC28A3 | -
Heart_CYTDt | Heart_cytd [extracellular space] ⇌ Heart_cytd [cytosol] | several | - | SLC29A2 or SLC29A1 | -
Heart_CYTDtm | Heart_cytd [cytosol] ⇌ Heart_cytd [mitochondrion] | several | - | SLC29A1 | -
Heart_GALt2_2 | 2 Heart_h [extracellular space] + Heart_gal [extracellular space] ⇌ 2 Heart_h [cytosol] + Heart_gal [cytosol] | several | - | SLC5A1 | -
Heart_GALt1r | Heart_gal [extracellular space] ⇌ Heart_gal [cytosol] | several | - | SLC2A8 or SLC2A1 or SLC2A3 or SLC2A2 or SLC2A10 | -
Heart_GALt4 | Heart_na1 [extracellular space] + Heart_gal [extracellular space] ⇌ Heart_na1 [cytosol] + Heart_gal [cytosol] | several | - | SLC5A2 or SLC5A9 or SLC5A10 | -
Heart_FATP3t | Heart_na1 [cytosol] + Heart_ocdca [cytosol] ⇌ Heart_na1 [extracellular space] + Heart_ocdca [extracellular space] | several | - | SLC27A1 or SLC27A1 | -
Heart_ASNt4 | Heart_na1 [extracellular space] + Heart_asn_L [extracellular space] → Heart_na1 [cytosol] + Heart_asn_L [cytosol] | several | - | SLC38A1 or SLC6A14 or SLC38A2 or SLC38A4 or (SLC6A19 and CLTRN) or (SLC6A19 and ACE2) | -
Heart_GLNASNNaEx | Heart_na1 [extracellular space] + Heart_asn_L [cytosol] + Heart_gln_L [extracellular space] → Heart_na1 [cytosol] + Heart_asn_L [extracellular space] + Heart_gln_L [cytosol] | several | - | SLC1A5 | -
Heart_r1837 | Heart_na1 [extracellular space] + Heart_asn_L [extracellular space] + Heart_gly [cytosol] → Heart_na1 [cytosol] + Heart_asn_L [cytosol] + Heart_gly [extracellular space] | several | - | SLC7A6 | -
Heart_r1682 | Heart_na1 [extracellular space] + Heart_asn_L [cytosol] + Heart_gly [extracellular space] → Heart_na1 [cytosol] + Heart_asn_L [extracellular space] + Heart_gly [cytosol] | several | - | SLC7A6 | -
Heart_r1841 | Heart_na1 [extracellular space] + Heart_asn_L [extracellular space] + Heart_met_L [cytosol] → Heart_na1 [cytosol] + Heart_asn_L [cytosol] + Heart_met_L [extracellular space] | several | - | SLC7A6 | -
Heart_r1742 | Heart_na1 [extracellular space] + Heart_asn_L [cytosol] + Heart_met_L [extracellular space] → Heart_na1 [cytosol] + Heart_asn_L [extracellular space] + Heart_met_L [cytosol] | several | - | SLC7A6 | -
Heart_r1842 | Heart_na1 [extracellular space] + Heart_asn_L [extracellular space] + Heart_trp_L [cytosol] → Heart_na1 [cytosol] + Heart_asn_L [cytosol] + Heart_trp_L [extracellular space] | several | - | SLC7A6 | -
Heart_r1757 | Heart_na1 [extracellular space] + Heart_asn_L [cytosol] + Heart_trp_L [extracellular space] → Heart_na1 [cytosol] + Heart_asn_L [extracellular space] + Heart_trp_L [cytosol] | several | - | SLC7A6 | -
Heart_r1843 | Heart_na1 [extracellular space] + Heart_asn_L [extracellular space] + Heart_phe_L [cytosol] → Heart_na1 [cytosol] + Heart_asn_L [cytosol] + Heart_phe_L [extracellular space] | several | - | SLC7A6 | -
Heart_r1772 | Heart_na1 [extracellular space] + Heart_asn_L [cytosol] + Heart_phe_L [extracellular space] → Heart_na1 [cytosol] + Heart_asn_L [extracellular space] + Heart_phe_L [cytosol] | several | - | SLC7A6 | -
Heart_r1844 | Heart_na1 [extracellular space] + Heart_asn_L [extracellular space] + Heart_tyr_L [cytosol] → Heart_na1 [cytosol] + Heart_asn_L [cytosol] + Heart_tyr_L [extracellular space] | several | - | SLC7A6 | -
Heart_r1787 | Heart_na1 [extracellular space] + Heart_asn_L [cytosol] + Heart_tyr_L [extracellular space] → Heart_na1 [cytosol] + Heart_asn_L [extracellular space] + Heart_tyr_L [cytosol] | several | - | SLC7A6 | -
Heart_r1846 | Heart_na1 [extracellular space] + Heart_asn_L [extracellular space] + Heart_leu_L [cytosol] → Heart_na1 [cytosol] + Heart_asn_L [cytosol] + Heart_leu_L [extracellular space] | several | - | SLC7A6 | -
Heart_r1817 | Heart_na1 [extracellular space] + Heart_asn_L [cytosol] + Heart_leu_L [extracellular space] → Heart_na1 [cytosol] + Heart_asn_L [extracellular space] + Heart_leu_L [cytosol] | several | - | SLC7A6 | -
Heart_r1847 | Heart_na1 [extracellular space] + Heart_asn_L [extracellular space] + Heart_pro_L [cytosol] → Heart_na1 [cytosol] + Heart_asn_L [cytosol] + Heart_pro_L [extracellular space] | several | - | SLC7A6 | -
Heart_r1832 | Heart_na1 [extracellular space] + Heart_asn_L [cytosol] + Heart_pro_L [extracellular space] → Heart_na1 [cytosol] + Heart_asn_L [extracellular space] + Heart_pro_L [cytosol] | several | - | SLC7A6 | -
Heart_r1848 | Heart_na1 [extracellular space] + Heart_asn_L [extracellular space] + Heart_val_L [cytosol] → Heart_na1 [cytosol] + Heart_asn_L [cytosol] + Heart_val_L [extracellular space] | several | - | SLC7A6 | -
Heart_r1863 | Heart_na1 [extracellular space] + Heart_asn_L [cytosol] + Heart_val_L [extracellular space] → Heart_na1 [cytosol] + Heart_asn_L [extracellular space] + Heart_val_L [cytosol] | several | - | SLC7A6 | -
Heart_r1850 | Heart_na1 [extracellular space] + Heart_asn_L [extracellular space] + Heart_hom_L [cytosol] → Heart_na1 [cytosol] + Heart_asn_L [cytosol] + Heart_hom_L [extracellular space] | several | - | SLC7A6 | -
Heart_r1893 | Heart_na1 [extracellular space] + Heart_asn_L [cytosol] + Heart_hom_L [extracellular space] → Heart_na1 [cytosol] + Heart_asn_L [extracellular space] + Heart_hom_L [cytosol] | several | - | SLC7A6 | -
Heart_r1851 | Heart_na1 [extracellular space] + Heart_asn_L [extracellular space] + Heart_ile_L [cytosol] → Heart_na1 [cytosol] + Heart_asn_L [cytosol] + Heart_ile_L [extracellular space] | several | - | SLC7A6 | -
Heart_r1908 | Heart_na1 [extracellular space] + Heart_asn_L [cytosol] + Heart_ile_L [extracellular space] → Heart_na1 [cytosol] + Heart_asn_L [extracellular space] + Heart_ile_L [cytosol] | several | - | SLC7A6 | -
Heart_r1967 | Heart_na1 [extracellular space] + Heart_asn_L [extracellular space] + Heart_lys_L [cytosol] → Heart_na1 [cytosol] + Heart_asn_L [cytosol] + Heart_lys_L [extracellular space] | several | - | SLC7A6 | -
Heart_r2003 | Heart_asn_L [cytosol] + Heart_lys_L [extracellular space] → Heart_asn_L [extracellular space] + Heart_lys_L [cytosol] | several | - | SLC7A9 | -
Heart_r1969 | Heart_na1 [extracellular space] + Heart_orn [cytosol] + Heart_asn_L [extracellular space] → Heart_na1 [cytosol] + Heart_asn_L [cytosol] + Heart_orn [extracellular space] | several | - | SLC7A6 | -
Heart_r2035 | Heart_asn_L [cytosol] + Heart_orn [extracellular space] → Heart_orn [cytosol] + Heart_asn_L [extracellular space] | several | - | SLC7A9 | -
Heart_r1970 | Heart_na1 [extracellular space] + Heart_asn_L [extracellular space] + Heart_his_L [cytosol] → Heart_na1 [cytosol] + Heart_asn_L [cytosol] + Heart_his_L [extracellular space] | several | - | SLC7A6 | -
Heart_r2051 | Heart_asn_L [cytosol] + Heart_his_L [extracellular space] → Heart_asn_L [extracellular space] + Heart_his_L [cytosol] | several | - | SLC7A9 | -
Heart_r1971 | Heart_na1 [extracellular space] + Heart_asn_L [extracellular space] + Heart_citr_L [cytosol] → Heart_na1 [cytosol] + Heart_asn_L [cytosol] + Heart_citr_L [extracellular space] | several | - | SLC7A6 | -
Heart_r2067 | Heart_asn_L [cytosol] + Heart_citr_L [extracellular space] → Heart_asn_L [extracellular space] + Heart_citr_L [cytosol] | several | - | SLC7A9 | -
Heart_r2532 | Heart_asn_L [extracellular space] ⇌ Heart_asn_L [cytosol] | several | - | SLC43A1 | -
Heart_r1671 | Heart_citr_L [cytosol] + Heart_his_L [extracellular space] ⇌ Heart_his_L [cytosol] + Heart_citr_L [extracellular space] | several | - | SLC7A6 | -
Heart_r2056 | Heart_gly [cytosol] + Heart_citr_L [extracellular space] → Heart_gly [extracellular space] + Heart_citr_L [cytosol] | several | - | SLC7A9 | -
Heart_r1916 | Heart_na1 [extracellular space] + Heart_gly [extracellular space] + Heart_citr_L [cytosol] → Heart_na1 [cytosol] + Heart_gly [cytosol] + Heart_citr_L [extracellular space] | several | - | SLC7A6 | -
Heart_r2058 | Heart_gln_L [cytosol] + Heart_citr_L [extracellular space] → Heart_gln_L [extracellular space] + Heart_citr_L [cytosol] | several | - | SLC7A9 | -
Heart_r1921 | Heart_na1 [extracellular space] + Heart_ala_L [extracellular space] + Heart_citr_L [cytosol] → Heart_na1 [cytosol] + Heart_ala_L [cytosol] + Heart_citr_L [extracellular space] | several | - | SLC7A6 | -
Heart_r2059 | Heart_ser_L [cytosol] + Heart_citr_L [extracellular space] → Heart_ser_L [extracellular space] + Heart_citr_L [cytosol] | several | - | SLC7A9 | -
Heart_r1926 | Heart_na1 [extracellular space] + Heart_gln_L [extracellular space] + Heart_citr_L [cytosol] → Heart_na1 [cytosol] + Heart_gln_L [cytosol] + Heart_citr_L [extracellular space] | several | - | SLC7A6 | -
Heart_r2060 | Heart_met_L [cytosol] + Heart_citr_L [extracellular space] → Heart_citr_L [cytosol] + Heart_met_L [extracellular space] | several | - | SLC7A9 | -
Heart_r1931 | Heart_na1 [extracellular space] + Heart_ser_L [extracellular space] + Heart_citr_L [cytosol] → Heart_na1 [cytosol] + Heart_ser_L [cytosol] + Heart_citr_L [extracellular space] | several | - | SLC7A6 | -
Heart_r2061 | Heart_trp_L [cytosol] + Heart_citr_L [extracellular space] → Heart_citr_L [cytosol] + Heart_trp_L [extracellular space] | several | - | SLC7A9 | -
Heart_r1936 | Heart_na1 [extracellular space] + Heart_citr_L [cytosol] + Heart_met_L [extracellular space] → Heart_na1 [cytosol] + Heart_met_L [cytosol] + Heart_citr_L [extracellular space] | several | - | SLC7A6 | -
Heart_r2062 | Heart_phe_L [cytosol] + Heart_citr_L [extracellular space] → Heart_citr_L [cytosol] + Heart_phe_L [extracellular space] | several | - | SLC7A9 | -
Heart_r1941 | Heart_na1 [extracellular space] + Heart_citr_L [cytosol] + Heart_trp_L [extracellular space] → Heart_na1 [cytosol] + Heart_trp_L [cytosol] + Heart_citr_L [extracellular space] | several | - | SLC7A6 | -
Heart_r2063 | Heart_tyr_L [cytosol] + Heart_citr_L [extracellular space] → Heart_citr_L [cytosol] + Heart_tyr_L [extracellular space] | several | - | SLC7A9 | -
Heart_r1946 | Heart_na1 [extracellular space] + Heart_citr_L [cytosol] + Heart_phe_L [extracellular space] → Heart_na1 [cytosol] + Heart_phe_L [cytosol] + Heart_citr_L [extracellular space] | several | - | SLC7A6 | -
Heart_r2064 | Heart_cys_L [cytosol] + Heart_citr_L [extracellular space] → Heart_cys_L [extracellular space] + Heart_citr_L [cytosol] | several | - | SLC7A9 | -
Heart_r1951 | Heart_na1 [extracellular space] + Heart_citr_L [cytosol] + Heart_tyr_L [extracellular space] → Heart_na1 [cytosol] + Heart_tyr_L [cytosol] + Heart_citr_L [extracellular space] | several | - | SLC7A6 | -
Heart_r2065 | Heart_leu_L [cytosol] + Heart_citr_L [extracellular space] → Heart_citr_L [cytosol] + Heart_leu_L [extracellular space] | several | - | SLC7A9 | -
Heart_r1956 | Heart_na1 [extracellular space] + Heart_cys_L [extracellular space] + Heart_citr_L [cytosol] → Heart_na1 [cytosol] + Heart_cys_L [cytosol] + Heart_citr_L [extracellular space] | several | - | SLC7A6 | -
Heart_r2066 | Heart_pro_L [cytosol] + Heart_citr_L [extracellular space] → Heart_citr_L [cytosol] + Heart_pro_L [extracellular space] | several | - | SLC7A9 | -
Heart_r1961 | Heart_na1 [extracellular space] + Heart_citr_L [cytosol] + Heart_leu_L [extracellular space] → Heart_na1 [cytosol] + Heart_leu_L [cytosol] + Heart_citr_L [extracellular space] | several | - | SLC7A6 | -
Heart_r2068 | Heart_val_L [cytosol] + Heart_citr_L [extracellular space] → Heart_citr_L [cytosol] + Heart_val_L [extracellular space] | several | - | SLC7A9 | -
Heart_r1966 | Heart_na1 [extracellular space] + Heart_citr_L [cytosol] + Heart_pro_L [extracellular space] → Heart_na1 [cytosol] + Heart_pro_L [cytosol] + Heart_citr_L [extracellular space] | several | - | SLC7A6 | -
Heart_r2069 | Heart_thr_L [cytosol] + Heart_citr_L [extracellular space] → Heart_thr_L [extracellular space] + Heart_citr_L [cytosol] | several | - | SLC7A9 | -

Subsystem: Transport